A KEGG organism pathway
Organism: Endozoicomonas sp. SCSIO W0465 (Prokaryotes > Bacteria > other Gammaproteobacteria > Endozoicomonas)
Projected from a reference pathway through KEGG orthologs, so not all of it need apply to this organism.

Reaction sequence 1
1) ADP => dADP. dADP + Thioredoxin disulfide + H2O <=> Thioredoxin + ADP (R02017, EC 1.17.4.1). Catalysed by ribonucleoside-diphosphate reductase alpha chain: nrdA (MJO57_08145); ribonucleoside-diphosphate reductase beta chain: nrdB (MJO57_08150).
2) dADP <=> dATP. ATP + dADP <=> ADP + dATP (R01137, EC 2.7.4.6). Catalysed by nucleoside-diphosphate kinase: ndk (MJO57_13135).
3) New starting compound: GDP => dGDP. dGDP + Thioredoxin disulfide + H2O <=> GDP + Thioredoxin (R02019, EC 1.17.4.1). Catalysed by ribonucleoside-diphosphate reductase alpha chain: nrdA; ribonucleoside-diphosphate reductase beta chain: nrdB.
4) dGDP <=> dGTP. ATP + dGDP <=> ADP + dGTP (R01857, EC 2.7.4.6). Catalysed by nucleoside-diphosphate kinase: ndk.
5) New starting compound: CDP => dCDP. dCDP + Thioredoxin disulfide + H2O <=> Thioredoxin + CDP (R02024, EC 1.17.4.1). Catalysed by ribonucleoside-diphosphate reductase alpha chain: nrdA; ribonucleoside-diphosphate reductase beta chain: nrdB.
6) dCDP <=> dCTP. ATP + dCDP <=> ADP + dCTP (R02326, EC 2.7.4.6). Catalysed by nucleoside-diphosphate kinase: ndk.
7) New starting compound: UDP <=> dUDP. dUDP + Thioredoxin disulfide + H2O <=> Thioredoxin + UDP (R02018, EC 1.17.4.1). Catalysed by ribonucleoside-diphosphate reductase alpha chain: nrdA; ribonucleoside-diphosphate reductase beta chain: nrdB.
8) dUDP <=> dUTP. ATP + dUDP <=> ADP + dUTP (R02331, EC 2.7.4.6). Catalysed by nucleoside-diphosphate kinase: ndk.

Reaction sequence 2
1) UDP <=> dUDP. Reaction R02018 (nrdA, nrdB), as in step 7 of reaction sequence 1.
2) dUDP <=> dUTP. Reaction R02331 (ndk), as in step 8 of reaction sequence 1.
3) dUTP => dUMP. dUTP + H2O <=> dUMP + Diphosphate (R02100, EC 3.6.1.23). Catalysed by dUTP diphosphatase: dut (MJO57_01195).
4) dUMP => dTMP. dUMP + 5,10-Methylenetetrahydrofolate <=> Dihydrofolate + dTMP (R02101, EC 2.1.1.45). Catalysed by thymidylate synthase: MJO57_23790.
5) dTMP => dTDP. ATP + dTMP <=> ADP + dTDP (R02094, EC 2.7.4.9). Catalysed by dTMP kinase: tmk (MJO57_19715).
6) dTDP <=> dTTP. ATP + dTDP <=> ADP + dTTP (R02093, EC 2.7.4.6). Catalysed by nucleoside-diphosphate kinase: ndk.

Reaction sequence 3
1) IMP => Xanthosine 5'-phosphate. IMP + NAD+ + H2O <=> Xanthosine 5'-phosphate + NADH + H+ (R01130, EC 1.1.1.205). Catalysed by IMP dehydrogenase: guaB (MJO57_13185).
2) Xanthosine 5'-phosphate => GMP. ATP + Xanthosine 5'-phosphate + Ammonia <=> AMP + Diphosphate + GMP (R01230, EC 6.3.5.2). Catalysed by GMP synthase (glutamine-hydrolysing): guaA (MJO57_13190). Alternatively: ATP + Xanthosine 5'-phosphate + L-Glutamine + H2O <=> AMP + Diphosphate + GMP + L-Glutamate (R01231, EC 6.3.5.2). Catalysed by GMP synthase (glutamine-hydrolysing): guaA.
3) GMP <=> GDP. ATP + GMP <=> ADP + GDP (R00332, EC 2.7.4.8). Catalysed by guanylate kinase: gmk (MJO57_31190).
4) GDP <=> GTP. ATP + GDP <=> ADP + GTP (R00330, EC 2.7.4.6). Catalysed by nucleoside-diphosphate kinase: ndk.

Reaction sequence 4
1) UMP <=> UDP. ATP + UMP <=> ADP + UDP (R00158, EC 2.7.4.22). Catalysed by uridylate kinase: pyrH (MJO57_17845).
2) UDP <=> UTP. ATP + UDP <=> ADP + UTP (R00156, EC 2.7.4.6). Catalysed by nucleoside-diphosphate kinase: ndk.
3) UTP => CTP. ATP + UTP + Ammonia <=> ADP + Orthophosphate + CTP (R00571, EC 6.3.4.2). Catalysed by CTP synthase: MJO57_17750. Alternatively: ATP + UTP + L-Glutamine + H2O <=> ADP + Orthophosphate + CTP + L-Glutamate (R00573, EC 6.3.4.2). Catalysed by CTP synthase: MJO57_17750.
4) CTP <=> CDP. ATP + CDP <=> ADP + CTP (R00570, EC 2.7.4.6). Catalysed by nucleoside-diphosphate kinase: ndk.

Reaction sequence 5 (genes listed for only part of it)
1) AMP => IMP. Reaction R00181. No gene is listed for this step.
2) IMP => Inosine. IMP + H2O <=> Inosine + Orthophosphate (R01126, EC 3.1.3.5). Catalysed by 5'/3'-nucleotidase: surE (MJO57_17545); 5'-nucleotidase / UDP-sugar diphosphatase: MJO57_29600.
3) From the substrate of step 1: AMP => Adenosine. AMP + H2O <=> Adenosine + Orthophosphate (R00183, EC 3.1.3.5). Catalysed by 5'/3'-nucleotidase: surE; 5'-nucleotidase / UDP-sugar diphosphatase: MJO57_29600.
4) Adenosine => Inosine. Adenosine + H2O <=> Inosine + Ammonia (R01560, EC 3.5.4.4). Catalysed by adenosine deaminase: add (MJO57_06110); purine-nucleoside/S-methyl-5'-thioadenosine phosphorylase / adenosine deaminase: pgeF (MJO57_22430).
5) Inosine <=> Hypoxanthine. Inosine + Orthophosphate <=> Hypoxanthine + alpha-D-Ribose 1-phosphate (R01863, EC 2.4.2.1). Catalysed by purine-nucleoside phosphorylase: deoD (MJO57_29620); purine-nucleoside/S-methyl-5'-thioadenosine phosphorylase / adenosine deaminase: pgeF.
6) Hypoxanthine => Xanthine. Hypoxanthine + NAD+ + H2O <=> Xanthine + NADH + H+ (R01768, EC 1.17.1.4). Catalysed by xanthine dehydrogenase molybdenum-binding subunit: xdhA (MJO57_05705); xanthine dehydrogenase FAD-binding subunit: xdhB (MJO57_05700); xanthine dehydrogenase small subunit: xdhA (MJO57_27780); xanthine dehydrogenase large subunit: xdhB (MJO57_27785).
7) Xanthine => Urate. Xanthine + NAD+ + H2O <=> Urate + NADH + H+ (R02103, EC 1.17.1.4). Catalysed by xanthine dehydrogenase molybdenum-binding subunit: xdhA; xanthine dehydrogenase FAD-binding subunit: xdhB; xanthine dehydrogenase small subunit: xdhA; xanthine dehydrogenase large subunit: xdhB.

Reaction sequence 6
1) IMP => N6-(1,2-Dicarboxyethyl)-AMP. GTP + IMP + L-Aspartate <=> GDP + Orthophosphate + N6-(1,2-Dicarboxyethyl)-AMP (R01135, EC 6.3.4.4). Catalysed by adenylosuccinate synthase: MJO57_01540.
2) N6-(1,2-Dicarboxyethyl)-AMP => AMP. N6-(1,2-Dicarboxyethyl)-AMP <=> Fumarate + AMP (R01083, EC 4.3.2.2). Catalysed by adenylosuccinate lyase: purB (MJO57_16440).
3) AMP <=> ADP. ATP + AMP <=> 2 ADP (R00127, EC 2.7.4.3). Catalysed by adenylate kinase: adk (MJO57_09500).
4) ADP <=> ATP. ATP + NDP <=> ADP + Nucleoside triphosphate (R00331, EC 2.7.4.6). Catalysed by nucleoside-diphosphate kinase: ndk.

Reaction sequence 7
1) GMP => Guanosine. GMP + H2O <=> Guanosine + Orthophosphate (R01227, EC 3.1.3.5). Catalysed by 5'/3'-nucleotidase: surE; 5'-nucleotidase / UDP-sugar diphosphatase: MJO57_29600.
2) Guanosine <=> Guanine. Guanosine + Orthophosphate <=> Guanine + alpha-D-Ribose 1-phosphate (R02147, EC 2.4.2.1). Catalysed by purine-nucleoside phosphorylase: deoD; purine-nucleoside/S-methyl-5'-thioadenosine phosphorylase / adenosine deaminase: pgeF.
3) Guanine => Xanthine. Guanine + H2O <=> Xanthine + Ammonia (R01676, EC 3.5.4.3). Catalysed by guanine deaminase: guaD (MJO57_26900), guaD (MJO57_31575).
4) Xanthine => Urate. Reaction R02103 (xdhA, xdhB), as in step 7 of reaction sequence 5.

Further reactions
- AMP => Adenine. AMP + H2O <=> Adenine + D-Ribose 5-phosphate (R00182, EC 3.2.2.4). Catalysed by pyrimidine/purine-5'-nucleotide nucleosidase: ppnN (MJO57_15450).
- Adenine <=> AMP. AMP + Diphosphate <=> Adenine + 5-Phospho-alpha-D-ribose 1-diphosphate (R00190, EC 2.4.2.7). Catalysed by adenine phosphoribosyltransferase: MJO57_22935.
- Adenine => Hypoxanthine. Adenine + H2O <=> Hypoxanthine + Ammonia (R01244, EC 3.5.4.2). Catalysed by adenine deaminase: ade (MJO57_14870), MJO57_16125.
- Hypoxanthine => IMP. IMP + Diphosphate <=> Hypoxanthine + 5-Phospho-alpha-D-ribose 1-diphosphate (R01132, EC 2.4.2.8). Catalysed by hypoxanthine phosphoribosyltransferase: MJO57_10625.
- GMP => IMP. IMP + Ammonia + NADP+ <=> GMP + NADPH + H+ (R01134, EC 1.7.1.7). Catalysed by GMP reductase: MJO57_17035.
- dGTP => Deoxyguanosine. dGTP + H2O <=> Deoxyguanosine + Triphosphate (R01856, EC 3.1.5.1). Catalysed by dGTPase: dgt (MJO57_21985).
- dGMP => Deoxyguanosine. dGMP + H2O <=> Deoxyguanosine + Orthophosphate (R01968, EC 3.1.3.5). Catalysed by 5'/3'-nucleotidase: surE; 5'-nucleotidase / UDP-sugar diphosphatase: MJO57_29600.
- Deoxyguanosine <=> Guanine. Deoxyguanosine + Orthophosphate <=> Guanine + 2-Deoxy-D-ribose 1-phosphate (R01969, EC 2.4.2.1). Catalysed by purine-nucleoside phosphorylase: deoD.
- Guanine => GMP. GMP + Diphosphate <=> Guanine + 5-Phospho-alpha-D-ribose 1-diphosphate (R01229, EC 2.4.2.8). Catalysed by hypoxanthine phosphoribosyltransferase: MJO57_10625.
- dGMP <=> dGDP. ATP + dGMP <=> ADP + dGDP (R02090, EC 2.7.4.8). Catalysed by guanylate kinase: gmk.
- CMP => Cytosine. CMP + H2O <=> Cytosine + D-Ribose 5-phosphate (R00510, EC 3.2.2.10). Catalysed by pyrimidine/purine-5'-nucleotide nucleosidase: ppnN.
- Uracil => UMP. UMP + Diphosphate <=> Uracil + 5-Phospho-alpha-D-ribose 1-diphosphate (R00966, EC 2.4.2.9). Catalysed by uracil phosphoribosyltransferase: upp (MJO57_10605).
- UMP => Uridine. UMP + H2O <=> Uridine + Orthophosphate (R00963, EC 3.1.3.5). Catalysed by 5'/3'-nucleotidase: surE; 5'-nucleotidase / UDP-sugar diphosphatase: MJO57_29600.
- Uridine => UMP. ATP + Uridine <=> ADP + UMP (R00964, EC 2.7.1.48). Catalysed by uridine kinase: udk (MJO57_17030).
- UMP => Uracil. UMP + H2O <=> Uracil + D-Ribose 5-phosphate (R12955, EC 3.2.2.10). Catalysed by pyrimidine/purine-5'-nucleotide nucleosidase: ppnN.
- Uridine => UMP. GTP + Uridine <=> GDP + UMP (R00968, EC 2.7.1.48). Catalysed by uridine kinase: udk.
- Uridine <=> Uracil. Uridine + Orthophosphate <=> Uracil + alpha-D-Ribose 1-phosphate (R01876, EC 2.4.2.3). Catalysed by uridine phosphorylase: udp (MJO57_21820).
- CMP => Cytidine. CMP + H2O <=> Cytidine + Orthophosphate (R00511, EC 3.1.3.5). Catalysed by 5'/3'-nucleotidase: surE; 5'-nucleotidase / UDP-sugar diphosphatase: MJO57_29600.
- Cytidine => CMP. ATP + Cytidine <=> ADP + CMP (R00513, EC 2.7.1.48). Catalysed by uridine kinase: udk.
- CMP <=> CDP. ATP + CMP <=> ADP + CDP (R00512, EC 2.7.4.25). Catalysed by CMP/dCMP kinase: cmk (MJO57_13635), MJO57_30655.
- Cytidine => CMP. GTP + Cytidine <=> GDP + CMP (R00517, EC 2.7.1.48). Catalysed by uridine kinase: udk.
- Cytidine => Uridine. Cytidine + H2O <=> Uridine + Ammonia (R01878, EC 3.5.4.5). Catalysed by cytidine deaminase: cdd (MJO57_32120).
- dCMP => dUMP. dCMP + H2O <=> dUMP + Ammonia (R01663, EC 3.5.4.12). Catalysed by dCMP deaminase: MJO57_14225.
- dUMP => dUDP. ATP + dUMP <=> ADP + dUDP (R02098, EC 2.7.4.9). Catalysed by dTMP kinase: tmk.
- dUMP => Deoxyuridine. dUMP + H2O <=> Deoxyuridine + Orthophosphate (R02102, EC 3.1.3.5). Catalysed by 5'/3'-nucleotidase: surE; 5'-nucleotidase / UDP-sugar diphosphatase: MJO57_29600.
- Deoxyuridine => dUMP. ATP + Deoxyuridine <=> ADP + dUMP (R02099, EC 2.7.1.21). Catalysed by thymidine kinase: MJO57_19035.
- dCMP => Deoxycytidine. dCMP + H2O <=> Deoxycytidine + Orthophosphate (R01664, EC 3.1.3.5). Catalysed by 5'/3'-nucleotidase: surE; 5'-nucleotidase / UDP-sugar diphosphatase: MJO57_29600.
- dCMP <=> dCDP. ATP + dCMP <=> ADP + dCDP (R01665, EC 2.7.4.25). Catalysed by CMP/dCMP kinase: cmk, MJO57_30655.
- Deoxycytidine => Deoxyuridine. Deoxycytidine + H2O <=> Deoxyuridine + Ammonia (R02485, EC 3.5.4.5). Catalysed by cytidine deaminase: cdd.
- dTMP => Thymidine. dTMP + H2O <=> Thymidine + Orthophosphate (R01569, EC 3.1.3.5). Catalysed by 5'/3'-nucleotidase: surE; 5'-nucleotidase / UDP-sugar diphosphatase: MJO57_29600.
- Thymidine => dTMP. ATP + Thymidine <=> ADP + dTMP (R01567, EC 2.7.1.21). Catalysed by thymidine kinase: MJO57_19035.
- dTMP => Thymine. dTMP + H2O <=> Thymine + 2-Deoxy-D-ribose 1-phosphate (R12956, EC 3.2.2.10). Catalysed by pyrimidine/purine-5'-nucleotide nucleosidase: ppnN.
- Thymidine <=> Thymine. Thymidine + Orthophosphate <=> Thymine + 2-Deoxy-D-ribose 1-phosphate (R01570, EC 2.4.2.4). Catalysed by thymidine phosphorylase: deoA (MJO57_29635).
- dTTP => dTMP. dTTP + H2O <=> dTMP + Diphosphate (R11323, EC 3.6.1.9, 3.6.1.-). Catalysed by nucleoside triphosphate diphosphatase: mazG (MJO57_13520); nucleoside triphosphate pyrophosphatase: MJO57_23455.
- Adenosine <=> Adenine. Adenosine + Orthophosphate <=> Adenine + alpha-D-Ribose 1-phosphate (R01561, EC 2.4.2.1). Catalysed by purine-nucleoside phosphorylase: deoD; purine-nucleoside/S-methyl-5'-thioadenosine phosphorylase / adenosine deaminase: pgeF.
- Xanthine => Xanthosine 5'-phosphate. Xanthosine 5'-phosphate + Diphosphate <=> Xanthine + 5-Phospho-alpha-D-ribose 1-diphosphate (R02142, EC 2.4.2.8). Catalysed by hypoxanthine phosphoribosyltransferase: MJO57_10625.
- Xanthosine 5'-phosphate => Xanthosine. Xanthosine 5'-phosphate + H2O <=> Xanthosine + Orthophosphate (R02719, EC 3.1.3.5). Catalysed by 5'/3'-nucleotidase: surE; 5'-nucleotidase / UDP-sugar diphosphatase: MJO57_29600.
- Xanthosine <=> Xanthine. Xanthosine + Orthophosphate <=> Xanthine + alpha-D-Ribose 1-phosphate (R02297, EC 2.4.2.1). Catalysed by purine-nucleoside phosphorylase: deoD.
- ATP => AMP. ATP + H2O <=> AMP + Diphosphate (R00087, EC 3.6.1.9). Catalysed by nucleoside triphosphate diphosphatase: mazG.
- ATP => dATP. ATP + Formate <=> dATP + CO2 + H2O (R11634, EC 1.1.98.6). Catalysed by ribonucleoside-triphosphate reductase (formate): nrdD (MJO57_09735).
- GTP => GMP. GTP + H2O <=> GMP + Diphosphate (R00426, EC 3.6.1.9). Catalysed by nucleoside triphosphate diphosphatase: mazG.
- GTP => dGTP. GTP + Formate <=> dGTP + CO2 + H2O (R11633, EC 1.1.98.6). Catalysed by ribonucleoside-triphosphate reductase (formate): nrdD.
- UTP => UMP. UTP + H2O <=> UMP + Diphosphate (R00662, EC 3.6.1.9, 3.6.1.-). Catalysed by nucleoside triphosphate diphosphatase: mazG; nucleoside triphosphate pyrophosphatase: MJO57_23455.
- UTP => dUTP. UTP + Formate <=> dUTP + CO2 + H2O (R11635, EC 1.1.98.6). Catalysed by ribonucleoside-triphosphate reductase (formate): nrdD.
- CTP => CMP. CTP + H2O <=> CMP + Diphosphate (R00515, EC 3.6.1.9, 3.6.1.-). Catalysed by nucleoside triphosphate diphosphatase: mazG; nucleoside triphosphate pyrophosphatase: MJO57_23455.
- CTP => dCTP. CTP + Formate <=> dCTP + CO2 + H2O (R11636, EC 1.1.98.6). Catalysed by ribonucleoside-triphosphate reductase (formate): nrdD.
- XTP => Xanthosine 5'-phosphate. XTP + H2O <=> Xanthosine 5'-phosphate + Diphosphate (R02720, EC 3.6.1.66). Catalysed by XTP/dITP diphosphohydrolase: rdgB (MJO57_31795).
- dIDP <=> dITP. ATP + dIDP <=> ADP + dITP (R03530, EC 2.7.4.6). Catalysed by nucleoside-diphosphate kinase: ndk.
- dITP => 2'-Deoxyinosine 5'-phosphate. dITP + H2O <=> 2'-Deoxyinosine 5'-phosphate + Diphosphate (R03531, EC 3.6.1.66). Catalysed by XTP/dITP diphosphohydrolase: rdgB.
- 2'-Deoxyinosine 5'-phosphate => Deoxyinosine. 2'-Deoxyinosine 5'-phosphate + H2O <=> Deoxyinosine + Orthophosphate (R12958, EC 3.1.3.5). Catalysed by 5'/3'-nucleotidase: surE; 5'-nucleotidase / UDP-sugar diphosphatase: MJO57_29600.
- Deoxyinosine <=> Hypoxanthine. Deoxyinosine + Orthophosphate <=> Hypoxanthine + 2-Deoxy-D-ribose 1-phosphate (R02748, EC 2.4.2.1). Catalysed by purine-nucleoside phosphorylase: deoD.
- XTP => XDP. XTP + H2O <=> XDP + Orthophosphate (R12589, EC 3.6.1.73). Catalysed by inosine/xanthosine triphosphatase: MJO57_08330.
- ITP => IDP. ITP + H2O <=> IDP + Orthophosphate (R00719, EC 3.6.1.73). Catalysed by inosine/xanthosine triphosphatase: MJO57_08330.
- IDP <=> ITP. ATP + IDP <=> ADP + ITP (R00722, EC 2.7.4.6). Catalysed by nucleoside-diphosphate kinase: ndk.
- dAMP <=> dADP. ATP + dAMP <=> ADP + dADP (R01547, EC 2.7.4.3). Catalysed by adenylate kinase: adk.
- dAMP => Deoxyadenosine. dAMP + H2O <=> Deoxyadenosine + Orthophosphate (R02088, EC 3.1.3.5). Catalysed by 5'/3'-nucleotidase: surE; 5'-nucleotidase / UDP-sugar diphosphatase: MJO57_29600.
- Deoxyadenosine => Deoxyinosine. Deoxyadenosine + H2O <=> Deoxyinosine + Ammonia (R02556, EC 3.5.4.4). Catalysed by adenosine deaminase: add.
- Deoxyadenosine <=> Adenine. Deoxyadenosine + Orthophosphate <=> Adenine + 2-Deoxy-D-ribose 1-phosphate (R02557, EC 2.4.2.1). Catalysed by purine-nucleoside phosphorylase: deoD.

Name of this pathway: Nucleotide metabolism - Endozoicomonas sp. SCSIO W0465
KEGG pathway enw01232
Class: Pathway map

Modules complete in this genome
- Adenine ribonucleotide biosynthesis, IMP => ADP,ATP (M00049)
- Guanine ribonucleotide biosynthesis, IMP => GDP,GTP (M00050)
- Pyrimidine ribonucleotide biosynthesis, UMP => UDP/UTP,CDP/CTP (M00052)
- Deoxyribonucleotide biosynthesis, ADP/GDP/CDP/UDP => dATP/dGTP/dCTP/dUTP (M00053)
- Pyrimidine deoxyribonucleotide biosynthesis, UDP => dTTP (M00938)
- Guanine ribonucleotide degradation, GMP => Urate (M00959)
- Adenine ribonucleotide degradation, AMP => Urate (M00958)
